iCN718 strain model 1096996.4: Valine, leucine and isoleucine biosynthesis
Organism: Acinetobacter baumannii strain 1096996.4
14 reactions and 15 genes.

- 2-Oxoglutarate + L-Leucine ⇌ 4-Methyl-2-oxopentanoate + L-Glutamate in the cytosol. Leucine transaminase (EC 2.6.1.42, 2.6.1.6, 2.6.1.67), encoded by ABAYE0577.
- 2-Oxoglutarate + L-Isoleucine ⇌ (S)-3-Methyl-2-oxopentanoate + L-Glutamate in the cytosol. Isoleucine transaminase (EC 2.6.1.42), encoded by ABAYE0577.
- (S)-2-Acetolactate + H+ + NADPH → (R)-2,3-Dihydroxy-3-methylbutanoate + NADP+ in the cytosol. Ketol-acid reductoisomerase (2,3-dihydroxy-3-methylbutanoate) (EC 1.1.1.383, 1.1.1.86), encoded by ABAYE3238.
- (R)-2,3-Dihydroxy-3-methylbutanoate → 3-Methyl-2-oxobutanoate + H2O in the cytosol. Dihydroxy-acid dehydratase (2,3-dihydroxy-3-methylbutanoate) (EC 4.2.1.9), encoded by ABAYE0023 or ABAYE1724 or ABAYE1781.
- 3-Methyl-2-oxobutanoate + Acetyl-CoA + H2O ⇌ 3-Carboxy-3-hydroxy-4-methylpentanoate + CoA + H+ in the cytosol. 2-isopropylmalate synthase (EC 2.3.3.13), encoded by ABAYE3292.
- 3-Carboxy-3-hydroxy-4-methylpentanoate ⇌ 3-Carboxy-2-hydroxy-4-methylpentanoate + H2O in the cytosol. IP3DH, encoded by ABAYE3359 and ABAYE3360.
- 3-Carboxy-2-hydroxy-4-methylpentanoate + NAD+ → 3-Carboxy-4-methyl-2-oxopentanoate + H+ + NADH in the cytosol. 3-isopropylmalate dehydrogenase (EC 1.1.1.85), encoded by ABAYE3357.
- 3-Carboxy-4-methyl-2-oxopentanoate + H+ → 4-Methyl-2-oxopentanoate + CO2 in the cytosol. 2-Oxo-4-methyl-3-carboxypentanoate decarboxylation (EC 1.1.1.85), no gene assigned.
- 2-Oxobutanoate + H+ + Pyruvate → (S)-2-Aceto-2-hydroxybutanoate + CO2 in the cytosol. 2-aceto-2-hydroxybutanoate synthase (EC 2.2.1.6), encoded by ABAYE2836 or (ABAYE3239 and ABAYE3240).
- (S)-2-Aceto-2-hydroxybutanoate + H+ + NADPH → (R)-2,3-Dihydroxy-3-methylpentanoate + NADP+ in the cytosol. Ketol-acid reductoisomerase (2-Acetolactate) (EC 1.1.1.86), encoded by ABAYE3238.
- (R)-2,3-Dihydroxy-3-methylpentanoate → (S)-3-Methyl-2-oxopentanoate + H2O in the cytosol. Dihydroxy-acid dehydratase (2,3-dihydroxy-3-methylpentanoate) (EC 4.2.1.9), encoded by ABAYE0023 or ABAYE1724 or ABAYE1781.
- ATP C10H12N5O13P3 + L-Leucine + TRNA(Leu) → AMP C10H12N5O7P + L-Leucyl-tRNA(Leu) + Diphosphate in the cytosol. Leucyl-tRNA synthetase (EC 6.1.1.4), encoded by ABAYE3244.
- ATP C10H12N5O13P3 + TRNA(Val) + L-Valine → AMP C10H12N5O7P + Diphosphate + L-Valyl-tRNA(Val) in the cytosol. Valyl-tRNA synthetase (EC 6.1.1.9), encoded by ABAYE0740.
- ATP C10H12N5O13P3 + L-Isoleucine + TRNA(Ile) → AMP C10H12N5O7P + L-Isoleucyl-tRNA(Ile) + Diphosphate in the cytosol. Isoleucyl-tRNA synthetase (EC 6.1.1.5), encoded by ABAYE3852.

Genes: ABAYE3292, ABAYE0577, ABAYE3238, ABAYE0023, ABAYE1724, ABAYE1781, ABAYE2836, ABAYE3239, ABAYE3240, ABAYE3357, ABAYE3244, ABAYE0740, ABAYE3852, ABAYE3359, ABAYE3360